One subsystem of 1321780.0 (lanl/friendlyNets), a genome-scale metabolic model of Mitsuokella sp. oral taxon 131: 8 reactions and 9 genes.
The model file names no subsystems; reactions are grouped by the subsystem or pathway that their identifiers have in BiGG, VMH, KEGG or MetaCyc, so a group may be only a fragment of its pathway.

1. (R)-Glycerate:NAD+ oxidoreductase, EC 1.1.1.60
   NAD + Glycerate ⇌ Tartronate semialdehyde + NADH + H+  (cytosol)
   Genes: ERL05442.1

2. (R)-Glycerate:NADP+ oxidoreductase, EC 1.1.1.60
   NADP + Glycerate ⇌ NADPH + H+ + Tartronate semialdehyde  (cytosol)
   Genes: ERL05442.1

3. (R,R)-tartrate hydro-lyase (oxaloacetate-forming), EC 4.2.1.32
   Tartrate → H2O + Oxaloacetate  (cytosol)
   Genes: ERL05419.1 or ERL05418.1

4. 4-hydroxy-2-oxoglutarate glyoxylate-lyase (pyruvate-forming), EC 4.1.3.16, 4.1.3.42
   4-Hydroxy-2-oxoglutarate ⇌ Glyoxalate + Pyruvate  (cytosol)
   Genes: (ERL03425.1 or ERL04429.1) and (ERL03425.1 or ERL04429.1)

5. glyoxylate carboxy-lyase (dimerizing; tartronate-semialdehyde-forming), EC 4.1.1.47
   2 Glyoxalate + H+ → CO2 + Tartronate semialdehyde  (cytosol)

6. Formate:NAD+ oxidoreductase, EC 1.17.1.9, 1.2.1.2
   NAD + Formate → NADH + CO2  (cytosol)
   Genes: ERL04894.1 or ERL04891.1

7. 2-Phosphoglycolate phosphohydrolase, EC 3.1.3.18
   2-Phosphoglycolate + H2O → Glycolate + Phosphate  (cytosol)
   Genes: ERL05496.1 or ERL25533.1

8. Glycolate:NAD+ oxidoreductase, EC 1.1.1.26, 1.1.1.29, 1.1.99.14
   NAD + Glycolate → NADH + Glyoxalate + H+  (cytosol)

Genes: ERL05442.1, ERL05419.1, ERL05418.1, ERL03425.1, ERL04429.1, ERL04894.1, ERL04891.1, ERL05496.1, ERL25533.1

Subsystem: Glyoxylate and dicarboxylate metabolism